One subsystem of Path2Models BMID000000141012, a genome-scale metabolic model of Aeromonas hydrophila subsp. hydrophila (strain ATCC 7966 / NCIB 9240): 26 reactions and 18 genes.
The model assigns no subsystems; reactions are grouped by the KEGG pathway of their KEGG reaction, so a group may be only a fragment of its pathway. Arrows are two-way because the pipeline did not curate directions.

- (6R)-5,10-methylenetetrahydrofolate + dUMP <-> dTMP + dihydrofolate(2-) in the intracellular. 5,10-Methylenetetrahydrofolate:dUMP C-methyltransferase (EC 2.1.1.45), encoded by thyA.
- H(+) + NADH(2-) + dihydrofolate(2-) <-> (6S)-5,6,7,8-tetrahydrofolate + NAD(+) in the intracellular. 5,6,7,8-tetrahydrofolate:NAD+ oxidoreductase (EC 1.5.1.3), encoded by folA or AHA_RS20525.
- H(+) + NADH(2-) + folate <-> dihydrofolate(2-) + NAD(+) in the intracellular. dihydrofolate:NAD+ oxidoreductase (EC 1.5.1.3), encoded by folA.
- H(+) + dihydrofolate(2-) + NADPH <-> NADP(+) + (6S)-5,6,7,8-tetrahydrofolate in the intracellular. 5,6,7,8-tetrahydrofolate:NADP+ oxidoreductase (EC 1.5.1.3), encoded by folA or AHA_RS20525.
- H(+) + NADPH + folate <-> dihydrofolate(2-) + NADP(+) in the intracellular. dihydrofolate:NADP+ oxidoreductase (EC 1.5.1.3), encoded by folA.
- H(+) + (6R)-5,10-methylenetetrahydrofolate + NADPH <-> 5-methyltetrahydrofolate(2-) + NADP(+) in the intracellular. 5-methyltetrahydrofolate:NADP+ oxidoreductase (EC 1.5.1.20, 1.7.99.5), encoded by metF.
- L-methionine zwitterion + (6S)-5,6,7,8-tetrahydrofolate <-> homocysteine zwitterion + 5-methyltetrahydrofolate(2-) in the intracellular. 5-Methyltetrahydrofolate:L-homocysteine S-methyltransferase (EC 2.1.1.13, 2.1.1.14), encoded by metH or metE or AHA_RS14190.
- H(+) + NADH(2-) + (6R)-5,10-methylenetetrahydrofolate <-> 5-methyltetrahydrofolate(2-) + NAD(+) in the intracellular. 5-methyltetrahydrofolate:NAD+ oxidoreductase (EC 1.5.1.20), encoded by metF.
- 2 H(+) + 2 reduced ferredoxin + (6R)-5,10-methylenetetrahydrofolate <-> 2 oxidized ferredoxin + 5-methyltetrahydrofolate(2-) in the intracellular. 5-methyltetrahydrofolate:ferredoxin oxidoreductase (EC 1.5.7.1), encoded by metF.
- 2 H(+) + 2 NADH(2-) + folate <-> (6S)-5,6,7,8-tetrahydrofolate + 2 NAD(+) in the intracellular. 5,6,7,8-tetrahydrofolate:NAD+ oxidoreductase (EC 1.5.1.3), encoded by folA.
- (6R)-5,10-methylenetetrahydrofolate + NAD(+) <-> NADH(2-) + (6R)-5,10-methenyltetrahydrofolate in the intracellular. 5,10-methylenetetrahydrofolate:NAD+ oxidoreductase (EC 1.5.1.15, 1.5.1.5), encoded by folD.
- H2O + N(1)-(5-phospho-D-ribosyl)glycinamide(1-) + (6R)-5,10-methenyltetrahydrofolate <-> 2 H(+) + N(2)-formyl-N(1)-(5-phospho-D-ribosyl)glycinamide(2-) + (6S)-5,6,7,8-tetrahydrofolate in the intracellular. R04326 (EC 2.1.2.2), encoded by purT or purN.
- H(+) + N(2)-formyl-N(1)-(5-phospho-D-ribosyl)glycinamide(2-) + (6S)-5,6,7,8-tetrahydrofolate <-> 10-formyltetrahydrofolate(2-) + N(1)-(5-phospho-D-ribosyl)glycinamide(1-) in the intracellular. 10-Formyltetrahydrofolate:5'-phosphoribosylglycinamide formyltransferase (EC 2.1.2.2), encoded by purT or purN or purH or AHA_RS08070.
- 10-formyltetrahydrofolate(2-) + 5-amino-1-(5-phospho-D-ribosyl)imidazole-4-carboxamide(2-) <-> 5-formamido-1-(5-phospho-D-ribosyl)imidazole-4-carboxamide(2-) + (6S)-5,6,7,8-tetrahydrofolate in the intracellular. 10-Formyltetrahydrofolate:5'-phosphoribosyl-5-amino-4-imidazolecarboxamide formyltransferase (EC 2.1.2.3), encoded by purH or AHA_RS08070 or purT or purN.
- (6R)-5,10-methylenetetrahydrofolate + H2O + glycine <-> L-serine + (6S)-5,6,7,8-tetrahydrofolate in the intracellular. 5,10-Methylenetetrahydrofolate:glycine hydroxymethyltransferase (EC 2.1.2.1), encoded by glyA or gcvT.
- NH4(+) + dihydrolipoylprotein + (6R)-5,10-methylenetetrahydrofolate <-> (6S)-5,6,7,8-tetrahydrofolate + S(8)-aminomethyldihydrolipoylprotein in the intracellular. S-aminomethyldihydrolipoylprotein:(6S)-tetrahydrofolate aminomethyltransferase (ammonia-forming) (EC 2.1.2.10), encoded by gcvT or glyA.
- H2O + 10-formyltetrahydrofolate(2-) <-> H(+) + formate + (6S)-5,6,7,8-tetrahydrofolate in the intracellular. 10-Formyltetrahydrofolate amidohydrolase (EC 3.5.1.10), encoded by purU.
- ATP + formate + (6S)-5,6,7,8-tetrahydrofolate <-> 10-formyltetrahydrofolate(2-) + ADP + phosphate in the intracellular. Formate:tetrahydrofolate ligase (ADP-forming) (EC 3.5.4.9, 6.3.4.3), encoded by AHA_RS08070 or purH or purT or purN.
- H2O + (6R)-5,10-methenyltetrahydrofolate <-> H(+) + 10-formyltetrahydrofolate(2-) in the intracellular. 5,10-Methenyltetrahydrofolate 5-hydrolase (decyclizing) (EC 3.5.4.9, 6.3.4.3), encoded by folD.
- (6S)-5,6,7,8-tetrahydrofolate + N-formylmethionyl-tRNA(fMet) <-> 10-formyltetrahydrofolate(2-) + Met-tRNA(Met) in the intracellular. 10-Formyltetrahydrofolate:L-methionyl-tRNA N-formyltransferase (EC 2.1.2.9), encoded by fmt.
- 2 H(+) + 2 NADPH + folate <-> 2 NADP(+) + (6S)-5,6,7,8-tetrahydrofolate in the intracellular. 5,6,7,8-tetrahydrofolate:NADP+ oxidoreductase (EC 1.5.1.3), encoded by folA.
- (6R)-5,10-methylenetetrahydrofolate + NADP(+) <-> (6R)-5,10-methenyltetrahydrofolate + NADPH in the intracellular. 5,10-methylenetetrahydrofolate:NADP+ oxidoreductase (EC 1.5.1.5), encoded by folD.
- H(+) + ATP + 5-Formyltetrahydrofolate <-> H(+) + (6R)-5,10-methenyltetrahydrofolate + ADP + phosphate in the intracellular. 5-Formyltetrahydrofolate cyclo-ligase (ADP-forming) (EC 6.3.3.2), encoded by AHA_RS13795.
- H2O + (6R)-5,10-methenyltetrahydrofolate <-> H(+) + 5-Formyltetrahydrofolate in the intracellular. S-Aminomethyldihydrolipoylprotein:(6S)-tetrahydrofolate aminomethyltransferase (ammonia-forming) (EC 2.1.2.10), encoded by gcvT.
- L-glutamate + 5-formimidoyltetrahydrofolate(2-) <-> N-formimidoyl-L-glutamate(1-) + (6S)-5,6,7,8-tetrahydrofolate in the intracellular. 5-Formiminotetrahydrofolate:L-glutamate N-formiminotransferase (EC 2.1.2.5, 4.3.1.4), encoded by hutG.
- D-alanine zwitterion + (6R)-5,10-methylenetetrahydrofolate + H2O <-> 2-methylserine zwitterion + (6S)-5,6,7,8-tetrahydrofolate in the intracellular. 5,10-Methylenetetrahydrofolate:D-alanine 2-hydroxymethyltransferase (EC 2.1.2.7), encoded by gcvT or glyA.

Genes: purT, purN, purH, AHA_RS08070, thyA, glyA, gcvT, metH, metE, AHA_RS14190, purU, folA, AHA_RS20525, metF, folD, AHA_RS13795, fmt, hutG

Subsystem: One carbon pool by folate